1584.0 (lanl/friendlyNets): genome-scale metabolic model of Lactobacillus delbrueckii
File 1584.0.xml in the GitHub repository lanl/friendlyNets.

The model has 890 reactions, 872 metabolites and 503 genes. Metabolites by compartment: cytosol 780, extracellular space 92.
The model file names no subsystems; reactions are grouped by the subsystem or pathway that their identifiers have in BiGG, VMH, KEGG or MetaCyc, so a group may be only a fragment of its pathway.

Subsystems (reactions, genes):
- Reactions with no subsystem: 191, 172
- Transport: 103, 77
- Exchange and demand reactions: 95, 0
- Purine metabolism: 57, 40
- Pyrimidine metabolism: 56, 29
- Fatty acid biosynthesis: 34, 12
- Porphyrin and chlorophyll metabolism: 17, 2
- Alanine, aspartate and glutamate metabolism: 16, 17
- Glycine, serine and threonine metabolism: 15, 15
- Cysteine and methionine metabolism: 14, 12
- Folate biosynthesis: 13, 8
- Lysine biosynthesis: 12, 7
- Phenylalanine, tyrosine and tryptophan biosynthesis: 12, 6
- Glycolysis / Gluconeogenesis: 12, 13
- Terpenoid backbone biosynthesis: 12, 6
- Galactose metabolism: 12, 17
- Amino sugar and nucleotide sugar metabolism: 11, 8
- Nicotinate and nicotinamide metabolism: 10, 8
- Pentose phosphate pathway: 10, 8
- biotin biosynthesis I: 10, 6
- Fatty Acid Degradation: 9, 3
- Ubiquinone and other terpenoid-quinone biosynthesis: 9, 0
- Peptidoglycan biosynthesis: 8, 7
- Pantothenate and CoA biosynthesis: 8, 5
- Arginine and proline metabolism: 8, 5
- Starch and sucrose metabolism: 7, 5
- One carbon pool by folate: 7, 4
- Pyruvate metabolism: 6, 12
- Fatty acid elongation: 6, 1
- Biotin metabolism: 6, 1
- Glycerophospholipid metabolism: 5, 5
- Vitamin B6 metabolism: 5, 3
- Streptomycin biosynthesis: 4, 4
- Fructose and mannose metabolism: 4, 5
- Valine, leucine and isoleucine degradation: 4, 2
- Methane metabolism: 3, 3
- Phenylalanine metabolism: 3, 2
- Riboflavin metabolism: 3, 2
- Glyoxylate and dicarboxylate metabolism: 3, 2
- superpathway of chorismate metabolism: 3, 1
- D-Glutamine and D-glutamate metabolism: 3, 3
- ubiquinol-8 biosynthesis (eukaryotic): 3, 0
- glycine biosynthesis II: 3, 0
- mevalonate pathway III (archaea): 3, 0
- Taurine and hypotaurine metabolism: 2, 2
- Carbon fixation in photosynthetic organisms: 2, 2
- Pentose and glucuronate interconversions: 2, 2
- Nitrogen metabolism: 2, 1
- Propanoate metabolism: 2, 2
- D-Alanine metabolism: 2, 3
- Thiamine metabolism: 2, 2
- L-methionine biosynthesis I: 2, 0
- S-adenosyl-L-methionine cycle I: 1, 1
- (aminomethyl)phosphonate degradation: 1, 1
- poly(ribitol phosphate) wall teichoic acid biosynthesis I (B. subtilis): 1, 1
- ketogluconate metabolism: 1, 1
- L-lysine biosynthesis I: 1, 1
- glycerol degradation I: 1, 4
- Synthesis and degradation of ketone bodies: 1, 1
- Aminoacyl-tRNA biosynthesis: 1, 1
- rubber biosynthesis: 1, 1
- glycerol degradation V: 1, 4
- Glutathione metabolism: 1, 2
- heterolactic fermentation: 1, 1
- ATP biosynthesis: 1, 8
- Citrate cycle (TCA cycle): 1, 1
- superpathway of methylglyoxal degradation: 1, 4
- Sulfur metabolism: 1, 1
- enterobacterial common antigen biosynthesis: 1, 1
- phenylmercury acetate degradation: 1, 1
- aerobic respiration I (cytochrome c): 1, 4
- Benzoate degradation: 1, 1
- L-methionine salvage from L-homocysteine: 1, 1
- Carbon fixation pathways in prokaryotes: 1, 4
- Glycerolipid metabolism: 1, 1
- Aminobenzoate degradation: 1, 1
- Lipopolysaccharide biosynthesis: 1, 2
- 9-decynoate biosynthesis: 1, 2
- muropeptide degradation: 1, 1
- sedoheptulose bisphosphate bypass: 1, 2
- pentose phosphate pathway (oxidative branch) I: 1, 1
- Butanoate metabolism: 1, 1
- Lysine degradation: 1, 0
- Valine, leucine and isoleucine biosynthesis: 1, 0
- Tryptophan metabolism: 1, 0
- L-lysine degradation VII: 1, 0
- Tyrosine metabolism: 1, 0
- pyridoxal 5'-phosphate biosynthesis II: 1, 0
- L-histidine degradation V: 1, 0
- mixed acid fermentation: 1, 0
- L-cysteine degradation II: 1, 0

Biomass reaction biomass: 0.00719528 Siroheme + 0.00719528 Mn2+ + 0.00309563 glycerol teichoic acid (n=45), linked, unsubstituted + 0.0251172 Phosphatidylglycerol dioctadecanoyl + 0.00719528 Sulfate + 0.0251172 phosphatidylethanolamine dioctadecanoyl + 0.00719528 Fe2+ + 0.00719528 Heme + 0.0251172 Stearoylcardiolipin (B. subtilis) + 0.00309563 glycerol teichoic acid (n=45), linked, D-ala substituted + 0.00309563 tcam + 0.00719528 Ca2+ + 0.00719528 GSH + 0.00719528 5-Methyltetrahydrofolate + 0.00309563 glycerol teichoic acid (n=45), linked, glucose substituted + 0.0116907 dGTP + 0.00719528 S-Adenosyl-L-methionine + 0.409331 Glycine + 0.176189 L-Phenylalanine + RNA transcription + Protein biosynthesis + 0.161028 L-Proline + 0.00719528 Calomide + 0.00719528 Tetrahydrofolate + 0.00719528 FAD + 0.0544956 L-Tryptophan + 0.0151845 TTP + 0.0424026 GTP + 0.11104 L-Tyrosine + 0.186842 L-Threonine + 0.00309563 Stearoyllipoteichoic acid (n=24), linked, unsubstituted + 0.267561 L-Alanine + 0.0261242 CTP + 0.00309563 Stearoyllipoteichoic acid (n=24), linked, glucose substituted + 0.261005 L-Glutamine + 41.2914 ATP + 0.00719528 NADP + 0.056954 L-Cysteine + 0.00719528 BIOT + 0.193398 L-Arginine + 0.00719528 Putrescine + 0.34746 L-Leucine + 0.00719528 UDP-N-acetylglucosamine + 0.00719528 CoA + 0.00719528 ACP + 0.00719528 Spermidine + 0.00309563 Stearoyllipoteichoic acid (n=24), linked, N-acetyl-D-glucosamine + 0.148326 L-Aspartate + 0.00719528 TPP + 0.00719528 Mg + 0.00309563 Bactoprenyl diphosphate + 0.00719528 NAD + DNA replication + 0.261005 L-Glutamate + 0.00309563 Peptidoglycan polymer (n subunits) + 0.0151845 dATP + 0.00719528 FMN + 0.00719528 K+ + 0.216753 L-Serine + 0.00719528 Zn2+ + 0.00719528 Menaquinone 8 + 0.307716 L-Valine + 0.148326 L-Asparagine + 41.257 H+ + 0.00309563 Stearoyllipoteichoic acid (n=24), linked, D-alanine substituted + 0.0819482 L-Histidine + 0.113498 L-Methionine + 0.00719528 Cl- + 0.0116907 dCTP + 0.00719528 Riboflavin + 0.270429 L-Isoleucine + 0.0282247 UTP + 0.00719528 fe3 + 0.323695 L-Lysine + 0.00719528 10-Formyltetrahydrofolate + 0.00719528 Ubiquinone-8 + 0.00719528 Co2+ + 0.00719528 Cu2+ + 0.00719528 Pyridoxal phosphate + 0.00719528 2-Demethylmenaquinone 8 => 0.00719528 Dimethylbenzimidazole + Biomass + 0.00719528 Cobinamide + 41.2498 Phosphate + 0.00719528 apo-ACP + 41.257 ADP + 0.0123825 Peptidoglycan polymer (n-1 subunits) + 45.354 H2O + 0.184897 PPi